Vitamins and Cofactor Biosynthesis in an organism or community that the file does not name
Subsystem of CP045359 (sDiegoMart/coralme), a genome-scale metabolic model of an organism or community that the file does not name. It holds 3 reactions and 4 genes.
The model file names no subsystems; reactions are grouped by the subsystem or pathway that their identifiers have in BiGG, VMH, KEGG or MetaCyc, so a group may be only a fragment of its pathway.

1. Phosphopantothenate-cysteine ligase (PPNCL), EC 6.3.2.5, 4.1.1.36
   L-Cysteine + CTP + D-4'-Phosphopantothenate → Phosphate + H+ + N-((R)-4-Phosphopantothenoyl)-L-cysteine + CDP  (cytosol)
   Genes: G_PA14_70240
   MetaNetX MNXR103118

2. Cob(II)yrinic acid a,c-diamide reductase (CYRDAR), EC 1.13.11.79
   NADH + 2 Cob(II)yrinate a,c diamide → H+ + NAD+ + 2 Cob(I)yrinate a,c diamide  (cytosol)
   Genes: G_PA14_47750
   MetaNetX MNXR96983

3. Adenosylcobinamide-phosphate synthase (ADCPS1), EC 6.3.1.10
   ATP + 1-Aminopropan-2-ol + Adenosylcobyric acid → ADP + Phosphate + H+ + Adenosyl cobinamide  (cytosol)
   Genes: G_PA14_47720 and G_PA14_47730
   KEGG R07302; MetaNetX MNXR95438